KBase model GCF_000590475.1: Exchange and demand reactions
Organism: Stutzerimonas stutzeri
107 reactions.

Boundary reactions, extracellular space, leaves the system: Gly-Gln; Amylotriose; BET; Gly-Cys; L-Aspartate; Cytosine; D-Mannitol; Ubiquinone-8; L-methionine R-oxide; Acetoacetate; Gly-Met; Spermidine; Maltohexaose; gly-asp-L; Vitamin B12; N-Acetyl-D-glucosamine; Fumarate; Butyrate; Gly-Phe; Ornithine; Thyminose; Glycerol-3-phosphate; Thiamin; D-Methionine; Sorbitol; Hg2+; Sucrose; Maltose; Nitrite; Ala-His; Uracil; Ursin; Cys-Gly; L-Valine; Ala-Gln; Cd2+; Cbl; L-alanylglycine; Ala-Leu; L-Methionine S-oxide; L-Glutamate; GLUM; L-Histidine; Pb; L-Methionine; CO2; Succinate; Vitamin B12r; L-Arginine; Gly-Tyr; ala-L-asp-L; Gly-Leu; ala-L-glu-L; L-Lysine; Nitrate; gly-glu-L; met-L-ala-L; ocdca; L-Tyrosine; Palmitate; L-Tryptophan; Aminoethanol; L-Leucine; Ubiquinol-8; 4-Hydroxy-benzylalcohol; D-Ribose; gly-pro-L; Myristic acid; Glycerol; PPi; Putrescine; TRHL; L-Proline; Salicin; L-Isoleucine; Dulcose; D-Mannose; L-Phenylalanine; L-Lactate; XAN; Nicotinamide ribonucleotide; HYXN; Choline; Urea; ala-L-Thr-L; gly-asn-L; D-Fructose.
Boundary reactions, extracellular space, both ways: Ca2+; O2; H+; Sulfate; Mn2+; Cl-; fe3; K+; Co2+; Phosphate; Cu2+; Zn2+; Mg; D-Glucose; NH3; Na+; H2O.
Boundary reactions, cytosol, leaves the system: Biomass; glycogen(n-1); S-Adenosyl-4-methylthio-2-oxobutanoate.